Amino sugar and nucleotide sugar metabolism in Shewanella oneidensis MR-1
Subsystem of shewanella_lactate_anaerobic_pyruvate (Paras119/omics_integration), a genome-scale metabolic model of Shewanella oneidensis MR-1. It holds 3 reactions.
The model file names no subsystems; reactions are grouped by the subsystem or pathway that their identifiers have in BiGG, VMH, KEGG or MetaCyc, so a group may be only a fragment of its pathway.

1. Phosphoenolpyruvate:UDP-N-acetyl-D-glucosamine 1-carboxyvinyl-transferase (rxn00461_c0), EC 2.5.1.7
   Phosphoenolpyruvate + UDP-N-acetylglucosamine => UDP-N-acetylglucosamine enolpyruvate + Phosphate  (cytosol)

2. UDP-N-acetylmuramate:NADP+ oxidoreductase (rxn02284_c0), EC 1.3.1.98, 1.1.1.158
   UDP-N-acetylglucosamine enolpyruvate + H+ + NADH => UDP-MurNAc + NAD  (cytosol)

3. Acetyl-CoA:D-glucosamine-1-phosphate N-acetyltransferase (rxn03638_c0), EC 2.3.1.157
   D-Glucosamine1-phosphate + Acetyl-CoA => H+ + N-Acetyl-D-glucosamine1-phosphate + CoA  (cytosol)